One subsystem of AGORA2 Helicobacter pylori MALT, a genome-scale metabolic model of Helicobacter pylori MALT, version 2.01: 10 reactions and 1 gene.
Reactions are grouped by the subsystem they have in other AGORA2 strains.

1. Cobinamide adenyltransferase, EC 2.5.1.17
   ATP + Cobinamide + H+ <=> Adenosyl cobinamide + triphosphate(5-)  (cytoplasm)

2. Adenosyl cobinamide kinase, EC 2.7.1.156
   Adenosyl cobinamide + ATP => Adenosyl cobinamide phosphate + ADP + H+  (cytoplasm)

3. Adenosyl cobinamide phosphate guanyltransferase, EC 2.7.1.156
   Adenosyl cobinamide phosphate + GTP + H+ => Adenosine-GDP-cobinamide + Diphosphate  (cytoplasm)

4. Adenosylcobalamin 5-phosphate synthase, EC 3.1.3.73
   Adenosine-GDP-cobinamide + N1-(alpha-D-ribosyl)-5,6-dimethylbenzimidazole => Adenosylcobalamin + GMP + H+  (cytoplasm)

5. Oxygen Independent coproporphyrinogen-III oxidase, EC 1.3.99.22
   2 S-Adenosyl-L-methionine + Coproporphyrinogen III => 2 CO2 + 2 5-Deoxyadenosine + 2 L-methionine + Protoporphyrinogen IX  (cytoplasm)
   Genes: A607_RS08530

6. protoporphyrinogen oxidase (anaerobic), EC 1.3.3.4
   3 Fumarate + Protoporphyrinogen IX => Protoporphyrin + 3 Succinate  (cytoplasm)

7. alpha-ribazole 5-phosphate phosphatase, EC 3.1.3.-
   N1-(5-Phospho-alpha-D-ribosyl)-5,6-dimethylbenzimidazole + H2O => phosphate + N1-(alpha-D-ribosyl)-5,6-dimethylbenzimidazole  (cytoplasm)

8. uroporphyrinogen methyltransferase, EC 2.1.1.107
   2 S-Adenosyl-L-methionine + Uroporphyrinogen III => 2 S-Adenosyl-L-homocysteine + dihydrosirohydrochlorin + H+  (cytoplasm)

9. sirohydrochlorin dehydrogenase (NAD), EC 1.3.1.76, 2.1.1.107
   dihydrosirohydrochlorin + NAD+ => H+ + NADH + sirohydrochlorin  (cytoplasm)

10. sirohydrochlorin ferrochelatase, EC 2.1.1.107, 1.3.1.76, 4.99.1.4
   Fe2+ + sirohydrochlorin => 3 H+ + Siroheme  (cytoplasm)

Subsystem: Vitamin B12 metabolism